Path2Models BMID000000141809: Lipopolysaccharide biosynthesis
Organism: Pseudoalteromonas haloplanktis (strain TAC 125)
19 reactions and 27 genes.
The model assigns no subsystems; reactions are grouped by the KEGG pathway of their KEGG reaction, so a group may be only a fragment of its pathway. Arrows are two-way because the pipeline did not curate directions.

1. D-glycero-beta-D-manno-heptose-7-phosphate aldose-ketose-isomerase (MNXR4759_i), EC 5.3.1.28
   sedoheptulose 7-phosphate(2-) ⇌ D-glycero-beta-D-manno-heptose 7-phosphate  (intracellular)
   Genes: PSHAa2324 or PSHAa2524
   KEGG R05645

2. ATP:D-glycero-beta-D-manno-heptose 7-phosphate 1-phosphotransferase (MNXR2785_i), EC 2.7.1.167
   H(+) + D-glycero-beta-D-manno-heptose 1,7-bisphosphate + ADP ⇌ D-glycero-beta-D-manno-heptose 7-phosphate + ATP  (intracellular)
   Genes: PSHAa2323
   KEGG R05646

3. D-glycero-beta-D-manno-heptose 1,7-bisphosphate 7-phosphohydrolase (MNXR2786_i), EC 3.1.3.82
   D-glycero-beta-D-manno-heptose 1,7-bisphosphate + H2O ⇌ D-glycero-beta-D-manno-heptose 1-phosphate + phosphate  (intracellular)
   Genes: PSHAa2317
   KEGG R05647

4. ATP:D-glycero-beta-D-manno-heptose 1-phosphate adenylyltransferase (MNXR55602_i), EC 2.7.7.70
   H(+) + D-glycero-beta-D-manno-heptose 1-phosphate + ATP ⇌ diphosphate(3-) + ADP-D-glycero-D-manno-heptose(2-)  (intracellular)
   Genes: PSHAa2323 or MetaCyc_GJIU_2380_MONOMER
   KEGG R05644

5. CTP:3-deoxy-D-manno-octulosonate cytidylyltransferase (MNXR3174_i), EC 2.7.7.38
   H(+) + diphosphate(3-) + CMP-3-deoxy-D-manno-octulosonate ⇌ CTP(3-) + 3-deoxy-D-manno-octulosonate  (intracellular)
   Genes: PSHAa1658 or MetaCyc_GJIU_1691_MONOMER
   KEGG R03351

6. 3-Deoxy-D-manno-octulosonate-8-phosphate 8-phosphohydrolase (MNXR3175_i), EC 3.1.3.45
   phosphate + 3-deoxy-D-manno-octulosonate ⇌ 8-phosphonato-3-deoxy-D-manno-oct-2-ulosonate(3-) + H2O  (intracellular)
   Genes: PSHAa2547 or MetaCyc_GJIU_2602_MONOMER
   KEGG R03350

7. phosphoenolpyruvate:D-arabinose-5-phosphate C-(1-carboxyvinyl)transferase (phosphate-hydrolysing, 2-carboxy-2-oxoethyl-forming) (MNXR3176_i), EC 2.5.1.55, 4.1.2.16
   D-arabinose 5-phosphate + H2O + phosphoenolpyruvate ⇌ 8-phosphonato-3-deoxy-D-manno-oct-2-ulosonate(3-) + phosphate  (intracellular)
   Genes: PSHAa1063 or MetaCyc_GJIU_1077_MONOMER
   KEGG R03254

8. R05146 (MNXR37169_i), EC 2.3.1.-
   (KDO)2-(lauroyl)-lipid IVA + holo-[acyl-carrier protein] ⇌ a dodecanoyl-[acp] + (KDO)2-lipid IVA  (intracellular)
   Genes: PSHAa2593 or MetaCyc_GJIU_2648_MONOMER
   KEGG R05146

9. CMP-3-deoxy-D-manno-oct-2-ulosonate:(KDO)-lipid IVA 3-deoxy-D-manno-oct-2-ulosonate transferase (MNXR3620_i), EC 2.4.99.13
   H(+) + CMP + (KDO)2-lipid IVA ⇌ (KDO)-lipid IVA + CMP-3-deoxy-D-manno-octulosonate  (intracellular)
   Genes: PSHAa2325 or MetaCyc_GJIU_2382_MONOMER
   KEGG R05074, R06285

10. CMP-3-deoxy-D-manno-oct-2-ulosonate:lipid IVA 3-deoxy-D-manno-oct-2-ulosonate transferase (MNXR3619_i), EC 2.4.99.12
   H(+) + (KDO)-lipid IVA + CMP ⇌ lipid IVA(4-) + CMP-3-deoxy-D-manno-octulosonate  (intracellular)
   Genes: PSHAa2325 or MetaCyc_GJIU_2382_MONOMER
   KEGG R04658

11. ATP:2,3,2',3'-tetrakis(3-hydroxytetradecanoyl)-D-glucosaminyl-beta-D-1,6-glucosaminyl-alpha-phosphate 4-O'-phosphotransferase (MNXR5010_i), EC 2.7.1.130
   H(+) + lipid IVA(4-) + ADP ⇌ lipid A disaccharide + ATP  (intracellular)
   Genes: PSHAa1660 or MetaCyc_GJIU_1693_MONOMER
   KEGG R04657

12. UDP-2,3-bis(3-hydroxytetradecanoyl)glucosamine:2,3-bis-(3-hydroxytetradecanoyl)-alpha-D-glucosaminyl-1-phosphate 2,3-bis(3-hydroxytetradecanoyl)-glucosaminyltransferase (MNXR55674_i), EC 2.4.1.182
   H(+) + lipid A disaccharide + UDP ⇌ UDP-2,3-bis(3-hydroxytetradecanoyl)-D-glucosamine(2-) + lipid X(2-)  (intracellular)
   Genes: PSHAa2017 or MetaCyc_GJIU_2069_MONOMER
   KEGG R04606

13. UDP-2,3-bis[(3R)-3-hydroxymyristoyl]-alpha-D-glucosamine 2,3-bis[(3R)-3-hydroxymyristoyl]-beta-D-glucosaminyl 1-phosphate phosphohydrolase (MNXR5314_i), EC 3.6.1.54
   2 H(+) + lipid X(2-) + UMP(2-) ⇌ UDP-2,3-bis(3-hydroxytetradecanoyl)-D-glucosamine(2-) + H2O  (intracellular)
   Genes: PSHAa2067 or MetaCyc_GJIU_2124_MONOMER
   KEGG R04549

14. (3R)-3-hydroxymyristoyl-[acyl-carrier protein]:UDP-3-O-[(3R)-3-hydroxymyristoyl]-alpha-D-glucosamine N-acetyltransferase (MNXR36061_i), EC 2.3.1.191
   UDP-2,3-bis(3-hydroxytetradecanoyl)-D-glucosamine(2-) + holo-[acyl-carrier protein] ⇌ (3R)-3-Hydroxytetradecanoyl-[acyl-carrier protein] + UDP-3-O-[(3R)-3-hydroxytetradecanoyl]-D-glucosamine(1-)  (intracellular)
   Genes: PSHAa2026
   KEGG R04550

15. (R)-3-Hydroxytetradecanoly-[acyl-carrier-protein]:UDP-N-acetyl-glucosamine 3-O-(3-hydroxytetradecanoyl)transferase (MNXR36064_i), EC 2.3.1.129
   UDP-3-O-[(3R)-3-hydroxytetradecanoyl]-N-acetyl-alpha-D-glucosamine + holo-[acyl-carrier protein] ⇌ (3R)-3-Hydroxytetradecanoyl-[acyl-carrier protein] + UDP-N-acetyl-alpha-D-glucosamine(2-)  (intracellular)
   Genes: PSHAa2024
   KEGG R04567

16. UDP-3-O-[(3R)-3-hydroxymyristoyl]-N-acetylglucosamine amidohydrolase (MNXR56025_i), EC 3.5.1.108
   H2O + UDP-3-O-[(3R)-3-hydroxytetradecanoyl]-N-acetyl-alpha-D-glucosamine ⇌ UDP-3-O-[(3R)-3-hydroxytetradecanoyl]-D-glucosamine(1-) + acetate  (intracellular)
   Genes: PSHAa2498 or MetaCyc_GJIU_2553_MONOMER
   KEGG R04587

17. ATP:(KDO)-lipid IVA 3-deoxy-alpha-D-manno-oct-2-ulopyranose 4-phosphotransferase (MNXR9049_i), EC 2.7.1.166
   H(+) + 4-phospho-(KDO)-lipid IVA + ADP ⇌ (KDO)-lipid IVA + ATP  (intracellular)
   Genes: PSHAa2319 or MetaCyc_GJIU_2376_MONOMER
   KEGG R09767

18. D-glycero-alpha-D-manno-heptose 1,7-bisphosphate 7-phosphohydrolase (MNXR9056_i), EC 3.1.3.83
   H2O + D-glycero-alpha-D-manno-heptose 1,7-bisphosphate ⇌ D-glycero-alpha-D-manno-heptose 1-phosphate + phosphate  (intracellular)
   Genes: PSHAa2317
   KEGG R09771

19. D-glycero-alpha-D-manno-heptose 7-phosphate aldose-ketose-isomerase (MNXR19003_i), EC 5.3.1.28
   sedoheptulose 7-phosphate(2-) ⇌ D-glycero-alpha-D-manno-heptose 7-phosphate  (intracellular)
   Genes: PSHAa2324 or PSHAa2524
   KEGG R09769